Organism: Saccharomyces cerevisiae
Category: Metabolite Pathway / Metabolic

## Description
The biosynthesis of cardiolipin (CL) begins in the endoplasmic reticulum. Glycerone phosphate interacts with an NADPH resulting in the release of NADP and glycerol 3-phosphate. Glycerol 3-phosphate reacts with glycerol-3-phosphate O-acyltransferase resulting in the release of 1-acyl-sn-glycerol 3-phosphate (lysophosphatidic acid or LysoPA). The resulting compound reacts with an acyl-CoA via lysophosphatidate acyltransferase, resulting in the release of a phosphatidic acid (PA or 1,2-diacyl-sn-glycerol 3-phosphate). Phosphatidic acid is transported to the mitochondrial outer membrane. Once in, it gets transported into the mitochondrial inner membrane. The phosphatidic acid reacts with cytidine triphosphate through a phosphatidate cytidyltransferase resulting in the release of a CDP-diacylglycerol (CDP-DG). The resulting compound reacts with a glycerol 3-phosphate through a CDP-diacylglycerol-glycerol-3-phosphate 3-phosphatidyltransferase resulting in the release of cytidine monophosphate and phosphatidylglycerophosphate (PGP). PGP reacts with phosphatidylglycerophosphatase GEP4 resulting in the release of phosphatidylglycerol (PG). PG reacts with a CDP-DG through a cardiolipin synthase resulting in the release of CL and cytidine monophosphate. Cardiolipin remodelling begins with the removal of an acyl chain to form 1-monolysocardiolipin (1-MLCL) via the lipase Cld1p. This is followed by the enzyme Taz1p transferring an acyl chain from a phospholipid (e.g. phosphatidylcholine) to reform cardiolipin.

## Reactions
1. Hydrogen Ion + Glycerone phosphate + NADPH => NADP + Glycerol 3-phosphate
2. (2E)-Hexadecenoyl-CoA + Glycerol 3-phosphate => Coenzyme A + 1-palmitoylglycerol 3-phosphate; enzyme: Glycerol-3-phosphate O-acyltransferase (GPT2, SCT1)
3. Palmityl-CoA + 1-palmitoylglycerol 3-phosphate => Coenzyme A + PA(12:0/14:1(9Z)); enzyme: oleoyl-CoA: lysophosphatidate acyltransferase (LOA1, ALE1, TGL4, SLC1, TGL5)
4. Transport: PA(12:0/14:1(9Z)) [Mitochondrial Outer Membrane] => PA(12:0/14:1(9Z)) [Inner Membrane]; transporter: Ups1/Mdm35p heterodimer (UPS1, MDM35)
5. Transport: PA(12:0/14:1(9Z)) [Endoplasmic Reticulum] => PA(12:0/14:1(9Z)) [Mitochondrial Outer Membrane]; transporter: ERMES COMPLEX (MMM1, MDM12, MDM10, MDM34)
6. PA(12:0/14:1(9Z)) + Cytidine triphosphate + Hydrogen Ion => CDP-DG(12:0/14:1(9Z)) + Pyrophosphate; enzyme: Phosphatidate cytidylyltransferase (CDS1, TAM41); EC 2.7.7.41
7. CDP-DG(12:0/14:1(9Z)) + Glycerol 3-phosphate => Cytidine monophosphate + PGP(16:0/16:0) + Hydrogen Ion; enzyme: CDP-diacylglycerol--glycerol-3-phosphate 3-phosphatidyltransferase (PGS1); EC 2.7.8.5
8. Water + PGP(16:0/16:0) => PG(16:0/16:0) + Phosphate; enzyme: Phosphatidylglycerophosphatase GEP4, mitochondrial (GEP4); EC 3.1.3.27
9. PG(16:0/16:0) + CDP-DG(20:1(11Z)/26:1(11Z)) => Cytidine monophosphate + Hydrogen Ion + CL(12:0/14:1(9Z)/20:1(11Z)/26:1(11Z)); enzyme: Cardiolipin synthase (CMP-forming) (CRD1); EC 2.7.8.41
10. CL(12:0/14:1(9Z)/20:1(11Z)/26:1(11Z)) => CL(12:0/14:1(9Z)/20:1(11Z)/26:1(11Z)) (the change is not specified)
11. CL(12:0/14:1(9Z)/20:1(11Z)/26:1(11Z)) => 1-MLCL(0:0/16:0/16:0/16:0); enzyme: lipase Cldp1 (CENPK1137D_3078)
12. 1-MLCL(0:0/16:0/16:0/16:0) => 2-MLCL(12:0/14:1(9Z)/20:1(11Z)/0:0)
13. 2-MLCL(12:0/14:1(9Z)/20:1(11Z)/0:0) => 2-MLCL(12:0/14:1(9Z)/20:1(11Z)/0:0) (the change is not specified)
14. 2-MLCL(12:0/14:1(9Z)/20:1(11Z)/0:0) => CL(12:0/14:1(9Z)/20:1(11Z)/26:1(11Z)); enzyme: transacylase Taz1p (CENPK1137D_1833)

## Proteins
Glycerol-3-phosphate O-acyltransferase 2 (GPT2, P36148); Glycerol-3-phosphate O-acyltransferase 1 (SCT1, P32784); acyl-CoA:lyso-phospholipid acyltransferase (ALE1, Q08548); Probable 1-acyl-sn-glycerol-3-phosphate acyltransferase (SLC1, P33333); Lipase 4 (TGL4, P36165); Lysophosphatidic acid:oleoyl-CoA acyltransferase 1 (LOA1, Q06508); Lipase 5 (TGL5, Q12043); CDP-diacylglycerol--glycerol-3-phosphate 3-phosphatidyltransferase (PGS1, P25578); Phosphatidate cytidylyltransferase, mitochondrial (TAM41, P53230); Phosphatidylglycerophosphatase GEP4, mitochondrial (GEP4, P38812); Protein UPS1, mitochondrial (UPS1, Q05776); Mitochondrial distribution and morphology protein 34 (MDM34, P53083); Phosphatidate cytidylyltransferase (CDS1, P38221); Mitochondrial distribution and morphology protein 35 (MDM35, O60200); Maintenance of mitochondrial morphology protein 1 (MMM1, P41800); Mitochondrial distribution and morphology protein 10 (MDM10, P18409); Mitochondrial distribution and morphology protein 12 (MDM12, Q92328); Cardiolipin synthase (CMP-forming) (CRD1, Q07560); lipase Cldp1 (CENPK1137D_3078, N1P9W4); transacylase Taz1p (CENPK1137D_1833, N1NWI7)

## Metabolites
(2E)-Hexadecenoyl-CoA; 1-MLCL(0:0/16:0/16:0/16:0); 1-palmitoylglycerol 3-phosphate; 2-MLCL(12:0/14:1(9Z)/20:1(11Z)/0:0); CDP-DG(12:0/14:1(9Z)); CDP-DG(20:1(11Z)/26:1(11Z)); CL(12:0/14:1(9Z)/20:1(11Z)/26:1(11Z)); Coenzyme A; Cytidine monophosphate; Cytidine triphosphate; Glycerol 3-phosphate; Glycerone phosphate; Hydrogen Ion; NADP; NADPH; PA(12:0/14:1(9Z)); PG(16:0/16:0); PGP(16:0/16:0); Palmityl-CoA; Phosphate; Pyrophosphate; Water

## References
PMID 8196651, PMID 7961476, PMID 15210723, PMID 7476212, PMID 8789261, PMID 9169874, PMID 11544256, PMID 8196765, PMID 24374639, PMID 7608137, PMID 1332308, PMID 8972579, PMID 8203164

Pathway: Cardiolipin Biosynthesis CL(12:0/14:1(9Z)/20:1(11Z)/26:1(11Z)) (SMP0005971, PW006769)